Metabolic pathways - Clostridium sp. MD294 (part 4 of 4)
KEGG pathway clod01100
Organism: Clostridium sp. MD294 (Prokaryotes > Bacteria > Clostridia > Clostridium)
The steps and any description are KEGG's general ones. This genome's genes are matched to them by orthology.
Only part of this genome's gene assignments is listed here.

## Further reactions
CTP <=> dCTP. CTP + Formate <=> dCTP + CO2 + H2O (R11636, EC 1.1.98.6). Catalysed by ribonucleoside-triphosphate reductase (formate): nrdD_1, nrdD_2.
L-3-Aminobutyryl-CoA <=> Crotonoyl-CoA. L-3-Aminobutyryl-CoA <=> Crotonoyl-CoA + Ammonia (R03030, EC 4.3.1.14). Catalysed by 3-aminobutyryl-CoA ammonia-lyase: kal_1 (C820_001851), kal_2 (C820_001855), kal_3 (C820_002397), kal_4 (C820_002402), kal_5 (C820_002855).
D-Serine <=> Pyruvate. D-Serine <=> Pyruvate + Ammonia (R00221, EC 4.3.1.18). Catalysed by D-serine dehydratase: dsdA (C820_001544).
L-Serine <=> Dehydroalanine. L-Serine <=> Dehydroalanine + H2O (R00590, EC 4.3.1.17). Catalysed by L-serine dehydratase: sdhB, sdhA.
L-Serine <=> 5,10-Methylenetetrahydromethanopterin. L-Serine + 5,6,7,8-Tetrahydromethanopterin <=> 5,10-Methylenetetrahydromethanopterin + Glycine + H2O (R09099, EC 2.1.2.1). Catalysed by glycine hydroxymethyltransferase: glyA.
Chitobiose <=> N-Acetyl-D-glucosamine. Chitobiose + H2O <=> 2 N-Acetyl-D-glucosamine (R00022, EC 3.2.1.52). Catalysed by beta-N-acetylhexosaminidase: nagZ (C820_001584).
Hydroxyproline <=> L-1-Pyrroline-3-hydroxy-5-carboxylate. Hydroxyproline + NAD+ <=> L-1-Pyrroline-3-hydroxy-5-carboxylate + NADH + H+ (R03291, EC 1.5.1.2). Catalysed by pyrroline-5-carboxylate reductase: proC.
Hydroxyproline <=> L-1-Pyrroline-3-hydroxy-5-carboxylate. Hydroxyproline + NADP+ <=> L-1-Pyrroline-3-hydroxy-5-carboxylate + NADPH + H+ (R03293, EC 1.5.1.2). Catalysed by pyrroline-5-carboxylate reductase: proC.
alpha-D-Ribose 1-phosphate <=> D-Ribose 5-phosphate (R01057, EC 5.4.2.2, 5.4.2.7). Catalysed by phosphoglucomutase: pgcA; phosphopentomutase: deoB (C820_000253).
UMP <=> UTP. UTP + H2O <=> UMP + Diphosphate (R00662, EC 3.6.1.-). Catalysed by nucleoside triphosphate pyrophosphatase: maf.
UMP <=> Uracil. UMP + Diphosphate <=> Uracil + 5-Phospho-alpha-D-ribose 1-diphosphate (R00966, EC 2.4.2.9). Catalysed by uracil phosphoribosyltransferase: upp (C820_000742).
UMP <=> Uridine. UTP + Uridine <=> UDP + UMP (R00967). Catalysed by uridine kinase: udk.
UMP <=> Uridine. GTP + Uridine <=> GDP + UMP (R00968, EC 2.7.1.48). Catalysed by uridine kinase: udk.
UMP <=> Uridine. ITP + Uridine <=> IDP + UMP (R00970). Catalysed by uridine kinase: udk.
UMP <=> Uridine. dGTP + Uridine <=> dGDP + UMP (R01880). Catalysed by uridine kinase: udk.
UMP <=> Uridine. dTTP + Uridine <=> dTDP + UMP (R02097). Catalysed by uridine kinase: udk.
UMP <=> Uridine. dCTP + Uridine <=> dCDP + UMP (R02327). Catalysed by uridine kinase: udk.
UMP <=> Uridine. dUTP + Uridine <=> dUDP + UMP (R02332). Catalysed by uridine kinase: udk.
Thiamin diphosphate <=> Thiamin monophosphate. Thiamin diphosphate + H2O <=> Thiamin monophosphate + Orthophosphate (R00615, EC 3.6.1.-). Catalysed by ribosome biogenesis GTPase / thiamine phosphate phosphatase: rsgA.
Thiamin diphosphate <=> Thiamin triphosphate. Thiamin diphosphate + ADP <=> Thiamin triphosphate + AMP (R11319, EC 2.7.4.3). Catalysed by adenylate kinase: adk.
myo-Inositol <=> 2,4,6/3,5-Pentahydroxycyclohexanone. myo-Inositol + NAD+ <=> 2,4,6/3,5-Pentahydroxycyclohexanone + NADH + H+ (R01183, EC 1.1.1.18). Catalysed by myo-inositol 2-dehydrogenase / D-chiro-inositol 1-dehydrogenase: iolG (C820_002525).
2,4,6/3,5-Pentahydroxycyclohexanone <=> 3D-3,5/4-Trihydroxycyclohexane-1,2-dione. 2,4,6/3,5-Pentahydroxycyclohexanone <=> 3D-3,5/4-Trihydroxycyclohexane-1,2-dione + H2O (R02782, EC 4.2.1.44). Catalysed by inosose dehydratase: iolE (C820_002522).
3D-3,5/4-Trihydroxycyclohexane-1,2-dione <=> 5-Deoxy-D-glucuronate. 3D-3,5/4-Trihydroxycyclohexane-1,2-dione + H2O <=> 5-Deoxy-D-glucuronate (R08603, EC 3.7.1.22). Catalysed by 3D-(3,5/4)-trihydroxycyclohexane-1,2-dione acylhydrolase (decyclizing): iolD (C820_002518).
5-Deoxy-D-glucuronate <=> 2-Deoxy-5-keto-D-gluconic acid (R08503, EC 5.3.1.30). Catalysed by 5-deoxy-glucuronate isomerase: iolB (C820_002517).
meso-2,6-Diaminoheptanedioate <=> UDP-N-acetylmuramoyl-L-alanyl-gamma-D-glutamyl-meso-2,6-diaminopimelate. ATP + UDP-N-acetylmuramoyl-L-alanyl-D-glutamate + meso-2,6-Diaminoheptanedioate <=> ADP + Orthophosphate + UDP-N-acetylmuramoyl-L-alanyl-gamma-D-glutamyl-meso-2,6-diaminopimelate (R02788, EC 6.3.2.13). Catalysed by UDP-N-acetylmuramoyl-L-alanyl-D-glutamate--2,6-diaminopimelate ligase: murE (C820_000020).
UDP-N-acetylmuramoyl-L-alanyl-gamma-D-glutamyl-meso-2,6-diaminopimelate <=> UDP-N-acetylmuramoyl-L-alanyl-D-glutamyl-6-carboxy-L-lysyl-D-alanyl-D-alanine. ATP + UDP-N-acetylmuramoyl-L-alanyl-gamma-D-glutamyl-meso-2,6-diaminopimelate + D-Alanyl-D-alanine <=> ADP + Orthophosphate + UDP-N-acetylmuramoyl-L-alanyl-D-glutamyl-6-carboxy-L-lysyl-D-alanyl-D-alanine (R04617, EC 6.3.2.10). Catalysed by UDP-N-acetylmuramoyl-tripeptide--D-alanyl-D-alanine ligase: murF (C820_000019).
UDP-N-acetylmuramoyl-L-alanyl-D-glutamyl-6-carboxy-L-lysyl-D-alanyl-D-alanine <=> Undecaprenyl-diphospho-N-acetylmuramoyl-L-alanyl-D-glutamyl-meso-2,6-diaminopimeloyl-D-alanyl-D-alanine. UDP-N-acetylmuramoyl-L-alanyl-D-glutamyl-6-carboxy-L-lysyl-D-alanyl-D-alanine + di-trans,poly-cis-Undecaprenyl phosphate <=> UMP + Undecaprenyl-diphospho-N-acetylmuramoyl-L-alanyl-D-glutamyl-meso-2,6-diaminopimeloyl-D-alanyl-D-alanine (R05630, EC 2.7.8.13). Catalysed by phospho-N-acetylmuramoyl-pentapeptide-transferase: mraY_1 (C820_000018), mraY_2 (C820_002870).
Undecaprenyl-diphospho-N-acetylmuramoyl-L-alanyl-D-glutamyl-meso-2,6-diaminopimeloyl-D-alanyl-D-alanine <=> Undecaprenyl-diphospho-N-acetylmuramoyl-(N-acetylglucosamine)-L-alanyl-D-glutamyl-meso-2,6-diaminopimeloyl-D-alanyl-D-alanine. Undecaprenyl-diphospho-N-acetylmuramoyl-L-alanyl-D-glutamyl-meso-2,6-diaminopimeloyl-D-alanyl-D-alanine + UDP-N-acetyl-alpha-D-glucosamine <=> Undecaprenyl-diphospho-N-acetylmuramoyl-(N-acetylglucosamine)-L-alanyl-D-glutamyl-meso-2,6-diaminopimeloyl-D-alanyl-D-alanine + UDP (R05032, EC 2.4.1.227). Catalysed by UDP-N-acetylglucosamine--N-acetylmuramyl-(pentapeptide) pyrophosphoryl-undecaprenol N-acetylglucosamine transferase: murG (C820_000998).
Sucrose <=> D-Glucose + D-Fructose. Sucrose + H2O <=> D-Fructose + D-Glucose (R00801, EC 3.2.1.20, 3.2.1.26). Catalysed by alpha-glucosidase: tvaI (C820_002099), C820_002163; beta-fructofuranosidase: scrB_1 (C820_001621), scrB_2 (C820_002450), C820_002452.
Sucrose <=> D-Fructose. Sucrose + Amylose <=> D-Fructose + Amylose (R01823, EC 2.4.1.4). Catalysed by amylosucrase: ams_1 (C820_002157), ams_2 (C820_002792).
alpha,alpha'-Trehalose 6-phosphate <=> D-Glucose. H2O + alpha,alpha'-Trehalose 6-phosphate <=> D-Glucose + D-Glucose 6-phosphate (R00837, EC 3.2.1.93). Catalysed by trehalose-6-phosphate hydrolase: treA (C820_002454).
Cellulose <=> Cellodextrin. Cellulose + H2O <=> Cellulose + Cellodextrin (R11307, EC 3.2.1.4). Catalysed by endoglucanase: C820_002235.
Cellodextrin <=> Cellobiose (R11308, EC 3.2.1.4). Catalysed by endoglucanase: C820_002235.
L-Arabinose <=> L-Ribulose (R01761, EC 5.3.1.4). Catalysed by L-arabinose isomerase: araA (C820_000238).
Nicotinate D-ribonucleotide <=> Nicotinate. Nicotinate D-ribonucleotide + Diphosphate + ADP + Orthophosphate <=> Nicotinate + 5-Phospho-alpha-D-ribose 1-diphosphate + ATP + H2O + H+ (R01724, EC 6.3.4.21). Catalysed by nicotinate phosphoribosyltransferase: pncB2 (C820_000295).
Nicotinate D-ribonucleoside <=> Nicotinate. Nicotinate D-ribonucleoside + Orthophosphate <=> Nicotinate + alpha-D-Ribose 1-phosphate + H+ (R02295, EC 2.4.2.1). Catalysed by purine-nucleoside phosphorylase: punA.
NAD+ <=> NADP+. ATP + NAD+ <=> ADP + NADP+ (R00104, EC 2.7.1.23). Catalysed by NAD+ kinase: nadK (C820_001671).
NAD+ <=> Nicotinamide. NAD+ + Histone N6-acetyl-L-lysine + H2O <=> Nicotinamide + Histone-L-lysine + O-Acetyl-ADP-ribose + H+ (R10633, EC 2.3.1.286). Catalysed by NAD-dependent protein deacetylase/lipoamidase: cobB (C820_001309).
NAD+ <=> Nicotinamide. NAD+ + Protein N6-acetyl-L-lysine + H2O <=> Nicotinamide + Protein lysine + O-Acetyl-ADP-ribose + H+ (R10634, EC 2.3.1.286). Catalysed by NAD-dependent protein deacetylase/lipoamidase: cobB.
dGDP <=> dGTP. dGTP + Pyruvate <=> dGDP + Phosphoenolpyruvate (R01858, EC 2.7.1.40). Catalysed by pyruvate kinase: pyk.
dGDP <=> dGMP. ATP + dGMP <=> ADP + dGDP (R02090, EC 2.7.4.8). Catalysed by guanylate kinase: gmk.
dCDP <=> dCMP. ATP + dCMP <=> ADP + dCDP (R01665, EC 2.7.4.25). Catalysed by CMP/dCMP kinase: cmk_3.
L-Alanine <=> D-Alanine (R00401, EC 5.1.1.1). Catalysed by alanine racemase: alr1 (C820_001403).
Indole <=> L-Tryptophan. L-Serine + Indole <=> L-Tryptophan + H2O (R00674, EC 4.2.1.20). Catalysed by tryptophan synthase alpha chain: trpA; tryptophan synthase beta chain: trpB_1; tryptophan synthase beta chain: trpB_2.
O-Phospho-L-serine <=> L-Cysteine. O-Phospho-L-serine + Hydrogen sulfide <=> L-Cysteine + Orthophosphate (R07274, EC 2.5.1.47). Catalysed by cysteine synthase: cysK.
Thiamine <=> 5-(2-Hydroxyethyl)-4-methylthiazole + 4-Amino-5-hydroxymethyl-2-methylpyrimidine. Thiamine + H2O <=> 4-Amino-5-hydroxymethyl-2-methylpyrimidine + 5-(2-Hydroxyethyl)-4-methylthiazole + H+ (R02133, EC 3.5.99.2). Catalysed by thiaminase (transcriptional activator TenA): tenA (C820_000378).
4-Amino-5-aminomethyl-2-methylpyrimidine <=> 4-Amino-5-hydroxymethyl-2-methylpyrimidine. 4-Amino-5-aminomethyl-2-methylpyrimidine + H2O <=> 4-Amino-5-hydroxymethyl-2-methylpyrimidine + Ammonia (R09993, EC 3.5.99.2). Catalysed by thiaminase (transcriptional activator TenA): tenA.
Thymine <=> Thymidine. Thymidine + Orthophosphate <=> Thymine + 2-Deoxy-D-ribose 1-phosphate (R01570, EC 2.4.2.2). Catalysed by pyrimidine-nucleoside phosphorylase: pdp.
dTTP <=> dTMP. dTTP + H2O <=> dTMP + Diphosphate (R11323, EC 3.6.1.-). Catalysed by nucleoside triphosphate pyrophosphatase: maf.
Biotin <=> Biotinyl-5'-AMP. ATP + Biotin <=> Diphosphate + Biotinyl-5'-AMP (R01074, EC 6.3.4.15). Catalysed by BirA family transcriptional regulator, biotin operon repressor / biotin---[acetyl-CoA-carboxylase] ligase: birA (C820_000489).
Biotinyl-5'-AMP <=> Holo-[carboxylase]. Biotinyl-5'-AMP + Apo-[carboxylase] <=> AMP + Holo-[carboxylase] (R05145, EC 6.3.4.15). Catalysed by BirA family transcriptional regulator, biotin operon repressor / biotin---[acetyl-CoA-carboxylase] ligase: birA.
HCO3- <=> CO2. HCO3- + H+ <=> CO2 + H2O (R10092, EC 4.2.1.1). Catalysed by carbonic anhydrase: csh (C820_002077).
Maltose <=> D-Glucose. Maltose + H2O <=> 2 D-Glucose (R00028, EC 3.2.1.20). Catalysed by alpha-glucosidase: tvaI, C820_002163.
Maltose <=> D-Glucose. Amylose + n D-Glucose <=> n Maltose (R05196, EC 2.4.1.25). Catalysed by 4-alpha-glucanotransferase: malQ_1, malQ_2.
S-Adenosyl-L-homocysteine <=> S-Inosyl-L-homocysteine. S-Adenosyl-L-homocysteine + H2O <=> S-Inosyl-L-homocysteine + Ammonia (R00193, EC 3.5.4.28). Catalysed by 5-methylthioadenosine/S-adenosylhomocysteine deaminase: mtaD.
Tetrahydrobiopterin <=> 7,8-Dihydrobiopterin. Tetrahydrobiopterin + NADP+ <=> 7,8-Dihydrobiopterin + NADPH + H+ (R11765, EC 1.5.1.3). Catalysed by dihydrofolate reductase: dfrA.
Cyclohexane-1-carboxylate <=> Cyclohexane-1-carbonyl-CoA. Succinyl-CoA + Cyclohexane-1-carboxylate <=> Succinate + Cyclohexane-1-carbonyl-CoA (R13299, EC 2.3.1.315). Catalysed by succinyl-CoA:cyclohexane-1-carboxylate CoA transferase: C820_001181.
Propanoate <=> Propanoyl-CoA. Acetyl-CoA + Propanoate <=> Acetate + Propanoyl-CoA (R00928, EC 2.8.3.1). Catalysed by propionate CoA-transferase: carA_1.
Propanoate <=> Propanoyl phosphate. ATP + Propanoate <=> ADP + Propanoyl phosphate (R01353, EC 2.7.2.1). Catalysed by acetate kinase: ackA.
D-Tagatose 6-phosphate <=> D-Tagatose 1,6-bisphosphate. D-Tagatose 6-phosphate + ATP <=> D-Tagatose 1,6-bisphosphate + ADP (R03236, EC 2.7.1.11). Catalysed by 6-phosphofructokinase 1: pfkA_1, pfkA_2; ATP-dependent phosphofructokinase / diphosphate-dependent phosphofructokinase: pfp.
D-Tagatose 6-phosphate <=> D-Tagatose 1,6-bisphosphate. CTP + D-Tagatose 6-phosphate <=> CDP + D-Tagatose 1,6-bisphosphate (R03237, EC 2.7.1.11). Catalysed by 6-phosphofructokinase 1: pfkA_1, pfkA_2.
D-Tagatose 6-phosphate <=> D-Tagatose 1,6-bisphosphate. UTP + D-Tagatose 6-phosphate <=> UDP + D-Tagatose 1,6-bisphosphate (R03238, EC 2.7.1.11). Catalysed by 6-phosphofructokinase 1: pfkA_1, pfkA_2.
D-Tagatose 6-phosphate <=> D-Tagatose 1,6-bisphosphate. ITP + D-Tagatose 6-phosphate <=> IDP + D-Tagatose 1,6-bisphosphate (R03239, EC 2.7.1.11). Catalysed by 6-phosphofructokinase 1: pfkA_1, pfkA_2.
Putrescine <=> N-Acetylputrescine. Acetyl-CoA + Putrescine <=> CoA + N-Acetylputrescine (R01154, EC 2.3.1.57). Catalysed by diamine N-acetyltransferase: bltD (C820_001852).
Putrescine <=> 4-Aminobutyraldehyde. Putrescine + 2-Oxoglutarate <=> 4-Aminobutyraldehyde + L-Glutamate (R01155, EC 2.6.1.82). Catalysed by putrescine aminotransferase: patA_3.
Agmatine <=> N1-[(S)-3-amino-3-carboxypropyl]agmatine. N1-[(S)-3-amino-3-carboxypropyl]agmatine + NADP+ + H2O <=> Agmatine + L-Aspartate 4-semialdehyde + NADPH + H+ (R13291, EC 1.5.1.55). Catalysed by carboxyaminopropylagmatine dehydrogenase: C820_001854.
3'-Phosphoadenylyl sulfate <=> Adenylyl sulfate. 3'-Phosphoadenylyl sulfate + H2O <=> Adenylyl sulfate + Orthophosphate (R00508, EC 3.1.3.7). Catalysed by bifunctional oligoribonuclease and PAP phosphatase NrnA: nrnA (C820_001993).
D-Galactose <=> D-Tagatose (R13545, EC 5.3.1.4). Catalysed by L-arabinose isomerase: araA.
Raffinose <=> Sucrose. Raffinose + H2O <=> D-Galactose + Sucrose (R01103, EC 3.2.1.22). Catalysed by alpha-galactosidase: agaSK_1 (C820_000078), agaSK_2 (C820_002156), agaSK_3 (C820_002793).
Raffinose <=> Melibiose. Raffinose + H2O <=> Melibiose + D-Fructose (R02410, EC 3.2.1.26). Catalysed by beta-fructofuranosidase: scrB_1, scrB_2, C820_002452.
Melibiose <=> D-Glucose. Melibiose + H2O <=> D-Galactose + D-Glucose (R01101, EC 3.2.1.22). Catalysed by alpha-galactosidase: agaSK_1, agaSK_2, agaSK_3.
Stachyose <=> D-Gal alpha 1->6D-Gal alpha 1->6D-Glucose. Stachyose + H2O <=> D-Gal alpha 1->6D-Gal alpha 1->6D-Glucose + D-Fructose (R03635, EC 3.2.1.26). Catalysed by beta-fructofuranosidase: scrB_1, scrB_2, C820_002452.
D-Gal alpha 1->6D-Gal alpha 1->6D-Glucose <=> D-Galactose. D-Gal alpha 1->6D-Gal alpha 1->6D-Glucose + H2O <=> D-Galactose + Melibiose (R05549, EC 3.2.1.22). Catalysed by alpha-galactosidase: agaSK_1, agaSK_2, agaSK_3.
Raffinose <=> Stachyose. Stachyose + H2O <=> Raffinose + D-Galactose (R03634, EC 3.2.1.22). Catalysed by alpha-galactosidase: agaSK_1, agaSK_2, agaSK_3.
sn-Glycerol 3-phosphate <=> Glycerone phosphate. sn-Glycerol 3-phosphate + NAD+ <=> Glycerone phosphate + NADH + H+ (R00842, EC 1.1.1.94). Catalysed by glycerol-3-phosphate dehydrogenase (NAD(P)+): gpsA (C820_000831).
sn-Glycerol 3-phosphate <=> Glycerone phosphate. sn-Glycerol 3-phosphate + NADP+ <=> Glycerone phosphate + NADPH + H+ (R00844, EC 1.1.1.94). Catalysed by glycerol-3-phosphate dehydrogenase (NAD(P)+): gpsA.
sn-Glycerol 3-phosphate <=> 1-Acyl-sn-glycerol 3-phosphate. Acyl phosphate + sn-Glycerol 3-phosphate <=> 1-Acyl-sn-glycerol 3-phosphate + Orthophosphate (R12241, EC 2.3.1.275). Catalysed by acyl phosphate:glycerol-3-phosphate acyltransferase: plsY (C820_000830).
1,2-Diacyl-sn-glycerol <=> 1,2-Diacyl-3-alpha-D-glucosyl-sn-glycerol. UDP-glucose + 1,2-Diacyl-sn-glycerol <=> UDP + 1,2-Diacyl-3-alpha-D-glucosyl-sn-glycerol (R10850, EC 2.4.1.337). Catalysed by 1,2-diacylglycerol 3-alpha-glucosyltransferase: C820_000194.
Lactosylceramide <=> Globotriaosylceramide. H2O + Globotriaosylceramide <=> D-Galactose + Lactosylceramide (R05961, EC 3.2.1.22). Catalysed by alpha-galactosidase: agaSK_1, agaSK_2, agaSK_3.
CDP-diacylglycerol <=> Phosphatidylglycerophosphate. CDP-diacylglycerol + sn-Glycerol 3-phosphate <=> CMP + Phosphatidylglycerophosphate (R01801, EC 2.7.8.5). Catalysed by CDP-diacylglycerol---glycerol-3-phosphate 3-phosphatidyltransferase: pgsA (C820_000461).
Phosphatidylglycerophosphate <=> Phosphatidylglycerol. Phosphatidylglycerophosphate + H2O <=> Phosphatidylglycerol + Orthophosphate (R02029, EC 3.1.3.27). Catalysed by phosphatidylglycerophosphatase: C820_000347.
Cardiolipin <=> Phosphatidylglycerol. 2 Phosphatidylglycerol <=> Cardiolipin + Glycerol (R07390, EC 2.7.8.-). Catalysed by cardiolipin synthase A/B: clsA (C820_000972).
D-Glucose 6-phosphate <=> D-Glucose. ATP + D-Glucose <=> ADP + D-Glucose 6-phosphate (R00299, EC 2.7.1.2). Catalysed by glucokinase: glkA.
D-Glucose 6-phosphate <=> D-Fructose 6-phosphate (R00771, EC 5.3.1.9). Catalysed by glucose-6-phosphate isomerase: pgi.
Glutathione <=> Cys-Gly. Glutathione + H2O <=> Cys-Gly + L-Glutamate (R00494, EC 3.4.19.13). Catalysed by gamma-glutamyltranspeptidase / glutathione hydrolase: ywrD (C820_002047).
Cys-Gly <=> Glycine + L-Cysteine. Cys-Gly + H2O <=> L-Cysteine + Glycine (R00899, EC 3.4.13.-). Catalysed by dipeptidase D: pepD_1 (C820_001118), pepD_2 (C820_002584).
Glutathione <=> (5-L-Glutamyl)-L-amino acid. Glutathione + L-Amino acid <=> Cys-Gly + (5-L-Glutamyl)-L-amino acid (R01262, EC 2.3.2.2). Catalysed by gamma-glutamyltranspeptidase / glutathione hydrolase: ywrD.
R-S-Glutathione <=> R-S-Cysteinylglycine. R-S-Glutathione + H2O <=> R-S-Cysteinylglycine + L-Glutamate (R03916, EC 2.3.2.2). Catalysed by gamma-glutamyltranspeptidase / glutathione hydrolase: ywrD.
R-S-Cysteinylglycine <=> S-Substituted L-cysteine. R-S-Cysteinylglycine + H2O <=> S-Substituted L-cysteine + Glycine (R04951, EC 3.4.13.-). Catalysed by dipeptidase D: pepD_1, pepD_2.
Nitroalkane <=> Nitrite. Ethylnitronate + Oxygen + Reduced FMN <=> Acetaldehyde + Nitrite + FMN + H2O (R00025, EC 1.13.12.16). Catalysed by nitronate monooxygenase: C820_002086.
L-Asparagine <=> L-Aspartate. ATP + L-Aspartate + L-Glutamine + H2O <=> AMP + Diphosphate + L-Asparagine + L-Glutamate (R00578, EC 6.3.5.4). Catalysed by asparagine synthase (glutamine-hydrolysing): asnB (C820_000988), asnO (C820_001755).
ITP <=> IMP. ITP + H2O <=> IMP + Diphosphate (R00720, EC 3.6.1.66). Catalysed by XTP/dITP diphosphohydrolase: rdgB.
D-Ribose <=> D-Ribose 5-phosphate. ATP + D-Ribose <=> ADP + D-Ribose 5-phosphate (R01051, EC 2.7.1.15). Catalysed by ribokinase: rbkS (C820_001650), rbsK (C820_001651).
ADP-ribose <=> D-Ribose 5-phosphate. ADP-ribose + H2O <=> AMP + D-Ribose 5-phosphate (R01054, EC 3.6.1.13, 3.6.1.-). Catalysed by ADP-ribose diphosphatase: act (C820_000076).
O-Acetyl-L-homoserine <=> L-Homocysteine. O-Acetyl-L-homoserine + Hydrogen sulfide <=> L-Homocysteine + Acetate (R01287, EC 2.5.1.49). Catalysed by O-acetylhomoserine (thiol)-lyase: C820_000656.
2-Oxosuccinamate <=> Oxaloacetate. 2-Oxosuccinamate + H2O <=> Oxaloacetate + Ammonia (R00348, EC 3.5.1.3). Catalysed by omega-amidase: nit1.
Cob(I)alamin <=> Cobamide coenzyme. ATP + Cob(I)alamin <=> Triphosphate + Cobamide coenzyme (R01492, EC 2.5.1.17). Catalysed by cob(I)alamin adenosyltransferase: C820_000086, cobO_2.
(R)-S-Lactoylglutathione <=> (R)-Lactate. (R)-S-Lactoylglutathione + H2O <=> Glutathione + (R)-Lactate (R01736, EC 3.1.2.6). Catalysed by hydroxyacylglutathione hydrolase: gloC (C820_000332).
O-Acetyl-L-homoserine <=> L-Homoserine. Acetyl-CoA + L-Homoserine <=> CoA + O-Acetyl-L-homoserine (R01776, EC 2.3.1.31). Catalysed by homoserine O-succinyltransferase/O-acetyltransferase: metAA.
O-Acetyl-L-homoserine <=> L-Homocysteine. O-Acetyl-L-homoserine + Thiosulfate + Thioredoxin + H+ <=> L-Homocysteine + Sulfite + Thioredoxin disulfide + Acetate (R02026). Catalysed by O-acetylhomoserine (thiol)-lyase: C820_000656.
D-Mannitol 1-phosphate <=> D-Fructose 6-phosphate. D-Mannitol 1-phosphate + NAD+ <=> D-Fructose 6-phosphate + NADH + H+ (R00758, EC 1.1.1.17). Catalysed by mannitol-1-phosphate 5-dehydrogenase: mtlD (C820_000651).
Nicotinamide-beta-riboside <=> Nicotinamide. Nicotinamide-beta-riboside + Orthophosphate <=> Nicotinamide + alpha-D-Ribose 1-phosphate (R02294, EC 2.4.2.1). Catalysed by purine-nucleoside phosphorylase: punA.
Nicotinamide D-ribonucleotide <=> NAD+. ATP + Nicotinamide D-ribonucleotide <=> Diphosphate + NAD+ (R00137, EC 2.7.7.18). Catalysed by nicotinate-nucleotide adenylyltransferase: nadD_1.
Deoxycytidine <=> Deoxyuridine. Deoxycytidine + H2O <=> Deoxyuridine + Ammonia (R02485, EC 3.5.4.5). Catalysed by cytidine deaminase: cdd.
Deoxyuridine <=> Uracil. Deoxyuridine + Orthophosphate <=> Uracil + 2-Deoxy-D-ribose 1-phosphate (R02484, EC 2.4.2.2, 2.4.2.1). Catalysed by pyrimidine-nucleoside phosphorylase: pdp; purine-nucleoside phosphorylase: punA.
(R)-S-Lactoylglutathione <=> Methylglyoxal. (R)-S-Lactoylglutathione <=> Glutathione + Methylglyoxal (R02530, EC 4.4.1.5). Catalysed by lactoylglutathione lyase: C820_000009, C820_000992, gloA (C820_002860).
Mannitol <=> D-Mannitol 1-phosphate. Protein N(pi)-phospho-L-histidine + Mannitol <=> Protein histidine + D-Mannitol 1-phosphate (R02704, EC 2.7.1.197). Catalysed by mannitol PTS system EIICBA or EIICB component: mtlA (C820_000652).
beta-D-Fructose 6-phosphate <=> alpha-D-Glucose 6-phosphate. alpha-D-Glucose 6-phosphate <=> beta-D-Fructose 6-phosphate (R02740, EC 5.3.1.9). Catalysed by glucose-6-phosphate isomerase: pgi.
2-Deoxy-D-ribose 1-phosphate <=> 2-Deoxy-D-ribose 5-phosphate (R02749, EC 5.4.2.7). Catalysed by phosphopentomutase: deoB.
2-Deoxy-D-ribose 5-phosphate <=> D-Glyceraldehyde 3-phosphate. 2-Deoxy-D-ribose 5-phosphate <=> D-Glyceraldehyde 3-phosphate + Acetaldehyde (R01066, EC 4.1.2.4). Catalysed by deoxyribose-phosphate aldolase: deoC (C820_001607).
2-Deoxy-D-ribose 5-phosphate <=> Deoxyribose. 2-Deoxy-D-ribose 5-phosphate + ADP <=> Deoxyribose + ATP (R02750, EC 2.7.1.15). Catalysed by ribokinase: rbkS, rbsK.
3-Oxoacyl-[acyl-carrier protein] <=> (3R)-3-Hydroxyacyl-[acyl-carrier protein]. (3R)-3-Hydroxyacyl-[acyl-carrier protein] + NADP+ <=> 3-Oxoacyl-[acyl-carrier protein] + NADPH + H+ (R02767, EC 1.1.1.100). Catalysed by 3-oxoacyl-[acyl-carrier protein] reductase: fabG_1, fabG_2.
(3R)-3-Hydroxyacyl-[acyl-carrier protein] <=> trans-2,3-Dehydroacyl-[acyl-carrier protein]. (3R)-3-Hydroxyacyl-[acyl-carrier protein] <=> trans-2,3-Dehydroacyl-[acyl-carrier protein] + H2O (R10208, EC 4.2.1.59). Catalysed by 3-hydroxyacyl-[acyl-carrier-protein] dehydratase: fabZ.
UDP-N-acetylmuramoyl-L-alanine <=> UDP-N-acetylmuramoyl-L-alanyl-D-glutamate. ATP + UDP-N-acetylmuramoyl-L-alanine + D-Glutamate <=> ADP + Orthophosphate + UDP-N-acetylmuramoyl-L-alanyl-D-glutamate (R02783, EC 6.3.2.9). Catalysed by UDP-N-acetylmuramoylalanine--D-glutamate ligase: murD_1 (C820_000017), murD_2 (C820_002869).
UDP-N-acetylmuramoyl-L-alanyl-gamma-D-glutamyl-L-lysine <=> UDPMurNAc(oyl-L-Ala-D-gamma-Glu-L-Lys-D-Ala-D-Ala). ATP + UDP-N-acetylmuramoyl-L-alanyl-gamma-D-glutamyl-L-lysine + D-Alanyl-D-alanine <=> ADP + Orthophosphate + UDPMurNAc(oyl-L-Ala-D-gamma-Glu-L-Lys-D-Ala-D-Ala) (R04573, EC 6.3.2.10). Catalysed by UDP-N-acetylmuramoyl-tripeptide--D-alanyl-D-alanine ligase: murF.
UDPMurNAc(oyl-L-Ala-D-gamma-Glu-L-Lys-D-Ala-D-Ala) <=> MurAc(oyl-L-Ala-D-gamma-Glu-L-Lys-D-Ala-D-Ala)-diphospho-undecaprenol. UDPMurNAc(oyl-L-Ala-D-gamma-Glu-L-Lys-D-Ala-D-Ala) + di-trans,poly-cis-Undecaprenyl phosphate <=> UMP + MurAc(oyl-L-Ala-D-gamma-Glu-L-Lys-D-Ala-D-Ala)-diphospho-undecaprenol (R05629, EC 2.7.8.13). Catalysed by phospho-N-acetylmuramoyl-pentapeptide-transferase: mraY_1, mraY_2.
MurAc(oyl-L-Ala-D-gamma-Glu-L-Lys-D-Ala-D-Ala)-diphospho-undecaprenol <=> Undecaprenyl-diphospho-N-acetylmuramoyl-(N-acetylglucosamine)-L-alanyl-gamma-D-glutamyl-L-lysyl-D-alanyl-D-alanine. MurAc(oyl-L-Ala-D-gamma-Glu-L-Lys-D-Ala-D-Ala)-diphospho-undecaprenol + UDP-N-acetyl-alpha-D-glucosamine <=> Undecaprenyl-diphospho-N-acetylmuramoyl-(N-acetylglucosamine)-L-alanyl-gamma-D-glutamyl-L-lysyl-D-alanyl-D-alanine + UDP (R05662, EC 2.4.1.227). Catalysed by UDP-N-acetylglucosamine--N-acetylmuramyl-(pentapeptide) pyrophosphoryl-undecaprenol N-acetylglucosamine transferase: murG.
XTP <=> Xanthosine 5'-phosphate. XTP + H2O <=> Xanthosine 5'-phosphate + Diphosphate (R02720, EC 3.6.1.66). Catalysed by XTP/dITP diphosphohydrolase: rdgB.
Pantetheine <=> Pantetheine 4'-phosphate. ATP + Pantetheine <=> ADP + Pantetheine 4'-phosphate (R02971, EC 2.7.1.33). Catalysed by type III pantothenate kinase: coaX_1, coaX_2.
UDP-N-acetylmuramoyl-L-alanine <=> UDP-N-acetylmuramate. ATP + UDP-N-acetylmuramate + L-Alanine <=> ADP + Orthophosphate + UDP-N-acetylmuramoyl-L-alanine (R03193, EC 6.3.2.8). Catalysed by UDP-N-acetylmuramate--alanine ligase: murC (C820_000605).
2-Carboxy-2,5-dihydro-5-oxofuran-2-acetate <=> 2-Oxo-2,3-dihydrofuran-5-acetate. 2-Carboxy-2,5-dihydro-5-oxofuran-2-acetate <=> 2-Oxo-2,3-dihydrofuran-5-acetate + CO2 (R03470, EC 4.1.1.44). Catalysed by 4-carboxymuconolactone decarboxylase: C820_001283.
Carbamate <=> Carbamoyl phosphate. ATP + Carbamate <=> ADP + Carbamoyl phosphate (R01395, EC 6.3.5.5). Catalysed by carbamoyl-phosphate synthase large subunit: carB; carbamoyl-phosphate synthase small subunit: carA_2.
D-Allose 6-phosphate <=> D-Allulose 6-phosphate (R09030, EC 5.3.1.6). Catalysed by ribose 5-phosphate isomerase B: ywlF_1, ywlF_2.
Glutaminyl-tRNA <=> L-Glutamine. ATP + L-Glutamine + tRNA(Gln) <=> AMP + Diphosphate + Glutaminyl-tRNA (R03652, EC 6.1.1.18). Catalysed by glutaminyl-tRNA synthetase: glnS (C820_000265).
Glutaminyl-tRNA <=> L-Glutamyl-tRNA(Gln). Glutaminyl-tRNA + L-Glutamate + Orthophosphate + ADP <=> L-Glutamyl-tRNA(Gln) + L-Glutamine + ATP + H2O (R03905, EC 6.3.5.7). Catalysed by aspartyl-tRNA(Asn)/glutamyl-tRNA(Gln) amidotransferase subunit A: gatA (C820_001898); aspartyl-tRNA(Asn)/glutamyl-tRNA(Gln) amidotransferase subunit B: gatB (C820_001899); aspartyl-tRNA(Asn)/glutamyl-tRNA(Gln) amidotransferase subunit C: gatC (C820_001897).
alpha-D-Galactosyl-(1->4)-beta-D-galactosyl-(1->4)-beta-D-glucosyl-(1<->1)-ceramide <=> Lactosylceramide. alpha-D-Galactosyl-(1->4)-beta-D-galactosyl-(1->4)-beta-D-glucosyl-(1<->1)-ceramide + H2O <=> D-Galactose + Lactosylceramide (R03618, EC 3.2.1.22). Catalysed by alpha-galactosidase: agaSK_1, agaSK_2, agaSK_3.
2-Methylbut-2-enoyl-CoA <=> (S)-2-Methylbutanoyl-CoA. (S)-2-Methylbutanoyl-CoA + Acceptor <=> 2-Methylbut-2-enoyl-CoA + Reduced acceptor (R03172, EC 1.3.8.1). Catalysed by butyryl-CoA dehydrogenase: bcd_1, bcd_2.
Selenohomocysteine <=> L-Selenomethionine. Selenohomocysteine + 5-Methyltetrahydropteroyltri-L-glutamate <=> L-Selenomethionine + Tetrahydropteroyltri-L-glutamate (R09365, EC 2.1.1.13). Catalysed by 5-methyltetrahydrofolate--homocysteine methyltransferase: metH.
L-Selenomethionine <=> Selenomethionyl-tRNA(Met). ATP + L-Selenomethionine + tRNA(Met) <=> AMP + Diphosphate + Selenomethionyl-tRNA(Met) (R04773, EC 6.1.1.10). Catalysed by methionyl-tRNA synthetase: metG (C820_000475).
Cobalt-precorrin 3 <=> Cobalt-precorrin 4. Cobalt-precorrin 3 + S-Adenosyl-L-methionine <=> Cobalt-precorrin 4 + S-Adenosyl-L-homocysteine (R05809, EC 2.1.1.131). Catalysed by precorrin-3B C17-methyltransferase / cobalt-factor III methyltransferase: cbiH.
D-Sorbitol <=> Sorbitol 6-phosphate. Protein N(pi)-phospho-L-histidine + D-Sorbitol <=> Protein histidine + Sorbitol 6-phosphate (R05820, EC 2.7.1.198). Catalysed by glucitol/sorbitol PTS system EIIA component: srlB (C820_000786); glucitol/sorbitol PTS system EIIB component: srlE (C820_000785); glucitol/sorbitol PTS system EIIC component: srlA_1 (C820_000783).
Sorbitol 6-phosphate <=> D-Fructose 6-phosphate. Sorbitol 6-phosphate + NAD+ <=> D-Fructose 6-phosphate + NADH + H+ (R07133, EC 1.1.1.140). Catalysed by sorbitol-6-phosphate 2-dehydrogenase: bacC (C820_000780).
L-Allothreonine <=> Glycine. L-Allothreonine <=> Glycine + Acetaldehyde (R06171, EC 4.1.2.48). Catalysed by threonine aldolase: ltaE.
1D-chiro-Inositol <=> 1-Keto-D-chiro-inositol. 1D-chiro-Inositol + NAD+ <=> 1-Keto-D-chiro-inositol + NADH + H+ (R09951, EC 1.1.1.369). Catalysed by myo-inositol 2-dehydrogenase / D-chiro-inositol 1-dehydrogenase: iolG.
1-Keto-D-chiro-inositol <=> 2,4,6/3,5-Pentahydroxycyclohexanone (R09952, EC 5.3.99.11). Catalysed by 2-keto-myo-inositol isomerase: iolI (C820_002524).
Maltose 6'-phosphate <=> Maltose. Maltose 6'-phosphate + H2O <=> Maltose + Orthophosphate (R10486, EC 3.1.3.90). Catalysed by maltose 6'-phosphate phosphatase: mapP (C820_002421).
Acyl-[acyl-carrier protein] <=> Acyl phosphate. Acyl-[acyl-carrier protein] + Orthophosphate <=> Acyl phosphate + Acyl-carrier protein (R12240, EC 2.3.1.274). Catalysed by phosphate acyltransferase: plsX (C820_000096).
Acyl-[acyl-carrier protein] + Malonyl-[acyl-carrier protein] <=> 3-Oxoacyl-[acyl-carrier protein] + CO2 + Acyl-carrier protein (R02768, EC 2.3.1.179). Catalysed by 3-oxoacyl-[acyl-carrier-protein] synthase II: fabF.

## Other genes on the map
ntpA (C820_001430): (GenBank) V-type sodium ATPase catalytic subunit A [K02117; EC 7.1.2.2, 7.2.2.1]
ntpB (C820_001431): V/A-type H+/Na+-transporting ATPase subunit B [K02118]
ntpD (C820_001432): V/A-type H+/Na+-transporting ATPase subunit D [K02120]
atpE (C820_001427): V/A-type H+/Na+-transporting ATPase subunit E [K02121]
ntpG (C820_001429): V/A-type H+/Na+-transporting ATPase subunit F [K02122]
ntpK (C820_001426): V/A-type H+/Na+-transporting ATPase subunit K [K02124]
pbpA (C820_002014): penicillin-binding protein A [K05364]
mtgA (C820_002409): (GenBank) Biosynthetic peptidoglycan transglycosylase [K05366; EC 2.4.99.28, 3.4.16.4]
C820_001741: hypothetical protein [K07258; EC 3.4.16.4]
C820_002067: hypothetical protein [K07258; EC 3.4.16.4]
dacB (C820_002197): (GenBank) D-alanyl-D-alanine carboxypeptidase DacB [K07258; EC 3.4.16.4]
dacF (C820_002847): (GenBank) D-alanyl-D-alanine carboxypeptidase DacF [K07258; EC 3.4.16.4]
spoVD_1 (C820_000021): stage V sporulation protein D (sporulation-specific penicillin-binding protein) [K08384]
spoVD_2 (C820_000022): stage V sporulation protein D (sporulation-specific penicillin-binding protein) [K08384]
yisK (C820_001085): (GenBank) putative protein YisK [K29029; EC 5.3.2.2]

## Modules complete in this genome
Lysine biosynthesis, DAP dehydrogenase pathway, aspartate => lysine (M00526)
Lysine biosynthesis, DAP aminotransferase pathway, aspartate => lysine (M00527)
Serine biosynthesis, glycerate-3P => serine (M00020)
Cysteine biosynthesis, serine => cysteine (M00021)
Histidine biosynthesis, PRPP => histidine (M00026)
Ornithine biosynthesis, glutamate => ornithine (M00028)
De novo purine biosynthesis, PRPP + glutamine => IMP (M00048)
C1-unit interconversion, prokaryotes (M00140)
Glycolysis, core module involving three-carbon compounds (M00002)
PRPP biosynthesis, ribose-5P => PRPP (M00005)
Glycolysis (Embden-Meyerhof pathway), glucose => pyruvate (M00001)
Pentose phosphate pathway, non-oxidative phase, fructose-6P => ribose-5P (M00007)
Proline biosynthesis, glutamate => proline (M00015)
Threonine biosynthesis, aspartate => homoserine => threonine (M00018)
Coenzyme A biosynthesis, pantothenate => CoA (M00120)
Cobalamin biosynthesis, cobyrinate a,c-diamide => cobalamin (M00122)
Galactose degradation, Leloir pathway, galactose => alpha-D-glucose-1P (M00632)
UDP-Gal biosynthesis, Gal => UDP-Gal (M00554)
V/A-type ATPase, prokaryotes (M00159)
Phosphate acetyltransferase-acetate kinase pathway, acetyl-CoA => acetate (M00579)
Leucine biosynthesis, 2-oxoisovalerate => 2-oxoisocaproate (M00432)
Fatty acid biosynthesis, initiation (M00082)
Fatty acid biosynthesis, elongation (M00083)
Pyruvate oxidation, pyruvate => acetyl-CoA (M00307)
Arginine biosynthesis, ornithine => arginine (M00844)
Glycogen biosynthesis, glucose-1P => glycogen/starch (M00854)
UDP-GlcNAc biosynthesis, prokaryotes, Fru-6P => UDP-GlcNAc (M00909)
Thiamine salvage pathway, HMP/HET => TMP (M00899)
UDP-MurNAc biosynthesis, Fru-6P => UDP-MurNAc (M00995)
